# Cardiolipin Biosynthesis CL(22:5(4Z,7Z,10Z,13Z,16Z)/18:0/20:4(5Z,8Z,11Z,14Z)/14:0) (SMP0238997)

Organism: Homo sapiens
Category: Metabolite Pathway / Metabolic

## Metabolites
CDP-DG(22:5(4Z,7Z,10Z,13Z,16Z)/18:0); Coenzyme A; Cytidine monophosphate; Cytidine triphosphate; Dihydroxyacetone phosphate; Glycerol 3-phosphate; Hydrogen Ion; LysoPA(22:5(4Z,7Z,10Z,13Z,16Z)/0:0); NAD; NADH; Osbondoyl-CoA; PA(22:5(4Z,7Z,10Z,13Z,16Z)/18:0); PG(16:0/16:0); PGP(22:5(4Z,7Z,10Z,13Z,16Z)/18:0); Phosphate; Pyrophosphate; Stearoyl-CoA; Water

## Summary
Cardiolipin (CL) is an important component of the inner mitochondrial membrane where it constitutes about 20% of the total lipid composition. It is essential for the optimal function of numerous enzymes that are involved in mitochondrial energy metabolism (Wikipedia). Cardiolipin biosynthesis occurs mainly in the mitochondria, but there also exists an alternative synthesis route for CDP-diacylglycerol that takes place in the endoplasmic reticulum. This second route may supplement this pathway. All membrane-localized enzymes are coloured dark green in the image. First, dihydroxyacetone phosphate (or glycerone phosphate) from glycolysis is used by the cytosolic enzyme glycerol-3-phosphate dehydrogenase [NAD(+)] to synthesize sn-glycerol 3-phosphate. Second, the mitochondrial outer membrane enzyme glycerol-3-phosphate acyltransferase esterifies an acyl-group to the sn-1 position of sn-glycerol 3-phosphate to form 1-acyl-sn-glycerol 3-phosphate (lysophosphatidic acid or LPA). Third, the enzyme 1-acyl-sn-glycerol-3-phosphate acyltransferase converts LPA into phosphatidic acid (PA or 1,2-diacyl-sn-glycerol 3-phosphate) by esterifying an acyl-group to the sn-2 position of the glycerol backbone. PA is then transferred to the inner mitochondrial membrane to continue cardiolipin synthesis. Fourth, magnesium-dependent phosphatidate cytidylyltransferase catalyzes the conversion of PA into CDP-diacylglycerol. Fifth, CDP-diacylglycerol--glycerol-3-phosphate 3-phosphatidyltransferase synthesizes phosphatidylglycerophosphate (PGP). Sixth, phosphatidylglycerophosphatase and protein-tyrosine phosphatase dephosphorylates PGP to form phosphatidylglycerol (PG). Last, cardiolipin synthase catalyzes the synthesis of cardiolipin by transferring a phosphatidyl group from a second CDP-diacylglycerol to PG. It requires a divalent metal cation cofactor.

## References
PMID 16678169, PMID 21173190, PMID 22409430, PMID 18238778, PMID 24549054, PMID 7772607, PMID 14702039, PMID 17974005